One subsystem of Gonzalez2010_N_pharaonis_metabolism (ankueken/concordant_complexes), a genome-scale metabolic model of an organism or community that the file does not name: 58 reactions.
The model file names no subsystems; reactions are grouped by the subsystem or pathway that their identifiers have in BiGG, VMH, KEGG or MetaCyc, so a group may be only a fragment of its pathway.

- Orthophosphate + Deoxyinosine -> 2-Deoxy-D-ribose 1-phosphate + Hypoxanthine in the intracellular. 2.4.2.4, no gene assigned.
- Orthophosphate + Inosine <-> D-Ribose 1-phosphate + Hypoxanthine in the intracellular. Inosine:orthophosphate ribosyltransferase, no gene assigned.
- Orthophosphate + Xanthosine <-> D-Ribose 1-phosphate + Xanthine in the intracellular. Xanthosine:orthophosphate ribosyltransferase, no gene assigned.
- 5-Phospho-alpha-D-ribose 1-diphosphate + Xanthine -> Xanthosine 5'-phosphate + Pyrophosphate + H+ in the intracellular. XMP:pyrophosphate phosphoribosyltransferase, no gene assigned.
- Xanthosine 5'-phosphate + H2O -> Orthophosphate + Xanthosine in the intracellular. Xanthosine 5'-phosphate phosphohydrolase, no gene assigned.
- Xanthosine 5'-phosphate + H2O + ATP + L-Glutamine -> Pyrophosphate + L-Glutamate + AMP + GMP + 2 H+ in the intracellular. Xanthosine-5'-phosphate:L-glutamine amido-ligase (AMP-forming), no gene assigned.
- ATP + GMP <-> ADP + GDP in the intracellular. ATP:(d)GMP phosphotransferase, no gene assigned.
- H2O + GMP -> Orthophosphate + Guanosine in the intracellular. Guanosine 5'-monophosphate phosphohydrolase, no gene assigned.
- Orthophosphate + Guanosine <-> Guanine + D-Ribose 1-phosphate in the intracellular. Guanosine:orthophosphate ribosyltransferase, no gene assigned.
- Guanine + H2O -> NH3 + Xanthine + H+ in the intracellular. Guanine aminohydrolase, no gene assigned.
- 5-Phospho-alpha-D-ribose 1-diphosphate + Guanine -> Pyrophosphate + GMP + H+ in the intracellular. GMP:pyrophosphate phosphoribosyltransferase, no gene assigned.
- IMP + NH3 + NADP+ <-> NADPH + GMP in the intracellular. NADH:guanosine-5'-phosphate oxidoreductase(deaminating), no gene assigned.
- Orthophosphate + Deoxyguanosine <-> Guanine + 2-Deoxy-D-ribose 1-phosphate in the intracellular. 2.4.2.4, no gene assigned.
- Orthophosphate + Deoxyadenosine <-> 2-Deoxy-D-ribose 1-phosphate + Adenine in the intracellular. 2.4.2.4, no gene assigned.
- H2O + Adenine -> NH3 + H+ + Hypoxanthine in the intracellular. Adenine aminohydrolase, no gene assigned.
- 5-Phospho-alpha-D-ribose 1-diphosphate + Adenine -> Pyrophosphate + AMP + H+ in the intracellular. AMP:pyrophosphate phosphoribosyltransferase, no gene assigned.
- Adenosine + Orthophosphate <-> D-Ribose 1-phosphate + Adenine in the intracellular. Adenosine:orthophosphate ribosyltransferase, no gene assigned.
- H2O + ATP -> ADP + Orthophosphate + H+ in the intracellular. ATP phosphohydrolase (protein-secreting), no gene assigned.
- ATP -> Pyrophosphate + 3',5'-Cyclic AMP + H+ in the intracellular. ATP pyrophosphate-lyase (cyclizing), no gene assigned.
- ATP + Sulfate <-> Adenylylsulfate + Pyrophosphate in the intracellular. ATP:sulfate adenylyltransferase, no gene assigned.
- Adenylylsulfate + ATP -> ADP + 3'-Phosphoadenylyl sulfate + H+ in the intracellular. ATP:adenylylsulfate 3'-phosphotransferase, no gene assigned.
- ATP + GDP <-> ADP + GTP in the intracellular. ATP:nucleoside-diphosphate phosphatransferase, no gene assigned.
- 1-(5-Phospho-D-ribosyl)-5-amino-4-imidazolecarboxylate + H+ <-> Aminoimidazole ribotide + CO2 in the intracellular. 1-(5-Phospho-D-ribosyl)-5-amino-4-imidazolecarboxylate carboxy-lyase, no gene assigned.
- Thioredoxin + GDP -> H2O + Oxidized thioredoxin + dGDP in the intracellular. 2'-Deoxyguanosine 5'-diphosphate:oxidized-thioredoxin, no gene assigned.
- ATP + dGDP <-> ADP + dGTP in the intracellular. ATP:nucleoside-diphosphate phosphatransferase, no gene assigned.
- Pyruvate + dGTP -> dGDP + H+ + Phosphoenolpyruvate in the intracellular. dATP:pyruvate O2-phosphotransferase, no gene assigned.
- ATP + dGMP <-> ADP + dGDP in the intracellular. ATP:(d)GMP phosphotransferase, no gene assigned.
- ADP + Thioredoxin -> dADP + H2O + Oxidized thioredoxin in the intracellular. 2'-Deoxyadenosine 5'-diphosphate:oxidized-thioredoxin, no gene assigned.
- ATP + dAMP <-> dADP + ADP in the intracellular. ATP:AMP phosphotransferase, no gene assigned.
- dADP + ATP <-> dATP + ADP in the intracellular. ATP:nucleoside-diphosphate phosphatransferase, no gene assigned.
- dATP + Pyruvate -> dADP + H+ + Phosphoenolpyruvate in the intracellular. dATP:pyruvate O2-phosphotransferase, no gene assigned.
- H2O + AMP -> Adenosine + Orthophosphate in the intracellular. Adenosine 5'-monophosphate phosphohydrolase, no gene assigned.
- <-> ATP + ADP in the intracellular. ATP:nucleoside-diphosphate phosphatransferase, no gene assigned.
- ATP + AMP <-> 2 ADP in the intracellular. ATP:AMP phosphotransferase, no gene assigned.
- H2O + Urea -> CO2 + 2 NH3 in the intracellular. Urea amidohydrolase, no gene assigned.
- H2O + dAMP -> Orthophosphate + Deoxyadenosine in the intracellular. 2'-Deoxyadenosine 5'-monophosphate phosphohydrolase, no gene assigned.
- IDP + ATP <-> ADP + ITP in the intracellular. ATP:nucleoside-diphosphate phosphatransferase, no gene assigned.
- ADP + H+ + Carbamoyl phosphate -> CO2 + NH3 + ATP in the intracellular. ATP:carbamate phosphotransferase, no gene assigned.
- H2O + dGMP -> Orthophosphate + Deoxyguanosine in the intracellular. 2'-Deoxyguanosine 5'-monophosphate phosphohydrolase, no gene assigned.
- H2O + ADPribose -> D-Ribose 5-phosphate + AMP + 2 H+ in the intracellular. ADPribose ribophosphohydrolase, no gene assigned.
- H2O + 2',3'-Cyclic AMP -> 3'-AMP + H+ in the intracellular. 2',3'-Cyclic AMP 3'-nucleotidohydrolase, no gene assigned.
- ATP + dIDP <-> ADP + dITP in the intracellular. ATP:nucleoside-diphosphate phosphatransferase, no gene assigned.
- ATP + GTP -> Guanosine 3'-diphosphate 5'-triphosphate + AMP + H+ in the intracellular. ATP:GTP 3'-pyrophosphotransferase, no gene assigned.
- GTP + Pyruvate -> GDP + H+ + Phosphoenolpyruvate in the intracellular. GTP:pyruvate O2-phosphotransferase, no gene assigned.
- ATP + 1-(5-Phospho-D-ribosyl)-5-amino-4-imidazolecarboxylate + L-Aspartate <-> ADP + Orthophosphate + 1-(5'-Phosphoribosyl)-5-amino-4-(N-succinocarboxamide)-imidazole + H+ in the intracellular. 1-(5-Phosphoribosyl)-5-amino-4-carboxyimidazole:L-aspartate ligase, no gene assigned.
- 1-(5'-Phosphoribosyl)-5-amino-4-(N-succinocarboxamide)-imidazole <-> Fumarate + 1-(5'-Phosphoribosyl)-5-amino-4-imidazolecarboxamide in the intracellular. 1-(5'-Phosphoribosyl)-5-amino-4-(N-succinocarboxamide)-imidazole, no gene assigned.
- N6-(1,2-Dicarboxyethyl)-AMP <-> Fumarate + AMP in the intracellular. N6-(1,2-Dicarboxyethyl)AMP AMP-lyase, no gene assigned.
- 10-Formyltetrahydrofolate + 1-(5'-Phosphoribosyl)-5-amino-4-imidazolecarboxamide <-> Tetrahydrofolate + 1-(5'-Phosphoribosyl)-5-formamido-4-imidazolecarboxamide in the intracellular. 10-Formyltetrahydrofolate:5'-phosphoribosyl-5-amino-4-, no gene assigned.
- 10-Formyltetrahydrofolate + 5'-Phosphoribosylglycinamide <-> Tetrahydrofolate + 5'-Phosphoribosyl-N-formylglycinamide in the intracellular. 10-Formyltetrahydrofolate:5'-phosphoribosylglycinamide, no gene assigned.
- H2O + ATP + 5'-Phosphoribosyl-N-formylglycinamide + L-Glutamine -> 2-(Formamido)-N1-(5'-phosphoribosyl)acetamidine + ADP + Orthophosphate + L-Glutamate + 2 H+ in the intracellular. 5'-Phosphoribosylformylglycinamide:L-glutamine amido-ligase, no gene assigned.
- 2-(Formamido)-N1-(5'-phosphoribosyl)acetamidine + ATP -> Aminoimidazole ribotide + ADP + Orthophosphate + H+ in the intracellular. 2-(Formamido)-N1-(5-phosphoribosyl)acetamidine cyclo-ligase, no gene assigned.
- IMP + H2O + H+ <-> 1-(5'-Phosphoribosyl)-5-formamido-4-imidazolecarboxamide in the intracellular. IMP 1,2-hydrolase (decyclizing), no gene assigned.
- Pyrophosphate + 1-(5'-Phosphoribosyl)-5-amino-4-imidazolecarboxamide + H+ <-> 5-Phospho-alpha-D-ribose 1-diphosphate + 5-Amino-4-imidazolecarboxyamide in the intracellular. 1-(5'-Phosphoribosyl)-5-amino-4-imidazolecarboxamide:pyrophosphate, no gene assigned.
- 5-Phospho-alpha-D-ribose 1-diphosphate + H2O + L-Glutamine -> Pyrophosphate + L-Glutamate + 2 H+ + 5-Phosphoribosylamine in the intracellular. 5-Phosphoribosylamine:pyrophosphate phosphoribosyltransferase, no gene assigned.
- ATP + Glycine + 5-Phosphoribosylamine <-> 5'-Phosphoribosylglycinamide + ADP + Orthophosphate + H+ in the intracellular. 5-Phospho-D-ribosylamine:glycine ligase (ADP-forming), no gene assigned.
- IMP + L-Aspartate + GTP -> N6-(1,2-Dicarboxyethyl)-AMP + Orthophosphate + GDP + H+ in the intracellular. IMP:L-aspartate ligase (GDP-forming), no gene assigned.
- IMP + H2O -> Orthophosphate + Inosine in the intracellular. Inosine 5'-monophosphate phosphohydrolase, no gene assigned.
- IMP + H2O + NAD+ -> Xanthosine 5'-phosphate + NADH + H+ in the intracellular. IMP:NAD+ oxidoreductase, no gene assigned.

Subsystem: Purine metabolism